Carotenoid biosynthesis in Sinorhizobium meliloti (strain SM11)
Subsystem of Path2Models BMID000000142306, a genome-scale metabolic model of Sinorhizobium meliloti (strain SM11). It holds 3 reactions and 1 gene.
The model assigns no subsystems; reactions are grouped by the KEGG pathway of their KEGG reaction, so a group may be only a fragment of its pathway. Arrows are two-way because the pipeline did not curate directions.

1. Geranylgeranyl-diphosphate:geranylgeranyl-diphosphate geranylgeranyltransferase (MNXR57020_i), EC 2.5.1.32, 2.5.1.99
   2 Geranylgeranyl diphosphate <=> diphosphate(3-) + (1R,2R,3R)-prephytoene diphosphate  (intracellular)
   Genes: SM11_chr2026

2. prephytoene diphosphate:geranylgeranyl-diphosphate geranylgeranyltransferase (MNXR15602_i), EC 2.5.1.32
   diphosphate(3-) + 15-cis-phytoene <=> (1R,2R,3R)-prephytoene diphosphate  (intracellular)
   Genes: SM11_chr2026

3. prephytoene diphosphate:geranylgeranyl-diphosphate geranylgeranyltransferase (MNXR8603_i), EC 2.5.1.32, 2.5.1.99
   diphosphate(3-) + all-trans-phytoene <=> (1R,2R,3R)-prephytoene diphosphate  (intracellular)
   Genes: SM11_chr2026